Organism: Homo sapiens
Category: Metabolic

## Summary
A triglyceride (TG, triacylglycerol, TAG, or triacylglyceride) is an ester derived from glycerol and three fatty acids. Triglycerides are the main constituents of body fat in humans and other animals, as well as vegetable fat. They are also present in the blood to enable the bidirectional transference of adipose fat and blood glucose from the liver, and are a major component of human skin oils. (Wikipedia) De novo biosynthesis of triglycerides is also known as the phosphatidic acid pathway, and it is mainly associated with the liver and adipose tissue. All membrane-localized enzymes are coloured dark green in the image. First, dihydroxyacetone phosphate (or glycerone phosphate) from glycolysis is used by the cytosolic enzyme glycerol-3-phosphate dehydrogenase [NAD(+)] to synthesize sn-glycerol 3-phosphate. Second, the mitochondrial outer membrane enzyme glycerol-3-phosphate acyltransferase esterifies an acyl-group to the sn-1 position of sn-glycerol 3-phosphate to form 1-acyl-sn-glycerol 3-phosphate (lysophosphatidic acid or LPA). The next three steps are localized to the endoplasmic reticulum membrane. The enzyme 1-acyl-sn-glycerol-3-phosphate acyltransferase converts LPA into phosphatidic acid (1,2-diacyl-sn-glycerol 3-phosphate) by esterifying an acyl-group to the sn-2 position of the glycerol backbone. Next, magnesium-dependent phosphatidate phosphatase catalyzes the conversion of phosphatidic acid into diacylglycerol. Last, the enzyme diacylglycerol O-acyltransferase synthesizes triacylglycerol from diacylglycerol and a fatty acyl-CoA.

## Proteins
Glycerol-3-phosphate acyltransferase 1, mitochondrial (GPAM, Q9HCL2); Glycerol-3-phosphate dehydrogenase [NAD(+)], cytoplasmic (GPD1, P21695); 1-acyl-sn-glycerol-3-phosphate acyltransferase alpha (AGPAT1, Q99943); Diacylglycerol O-acyltransferase 1 (DGAT1, O75907); Phosphatidate phosphatase LPIN1 (LPIN1, Q14693)

## Metabolites
Arachidonyl-CoA; Coenzyme A; DG(14:0/18:3(9Z,12Z,15Z)/0:0); Dihydroxyacetone phosphate; Glycerol 3-phosphate; Hydrogen Ion; LPA(14:0/0:0); NAD; NADH; PA(14:0/18:3(9Z,12Z,15Z)); Phosphate; TG(14:0/18:3(9Z,12Z,15Z)/20:4(5Z,8Z,11Z,14Z)); Tetradecanoyl-CoA; Water; alpha-Linolenoyl-CoA

## Reactions
1. NADH + Dihydroxyacetone phosphate + Hydrogen Ion => NAD + Glycerol 3-phosphate; enzyme: Glycerol-3-phosphate dehydrogenase [NAD(+)], cytoplasmic (GPD1)
2. Tetradecanoyl-CoA + Glycerol 3-phosphate => Coenzyme A + LPA(14:0/0:0); enzyme: Glycerol-3-phosphate acyltransferase 1, mitochondrial (GPAM)
3. alpha-Linolenoyl-CoA + LPA(14:0/0:0) => Coenzyme A + PA(14:0/18:3(9Z,12Z,15Z)); enzyme: 1-acyl-sn-glycerol-3-phosphate acyltransferase alpha (AGPAT1)
4. Water + PA(14:0/18:3(9Z,12Z,15Z)) => DG(14:0/18:3(9Z,12Z,15Z)/0:0) + Phosphate; enzyme: Phosphatidate phosphatase LPIN1 (LPIN1)
5. DG(14:0/18:3(9Z,12Z,15Z)/0:0) + Arachidonyl-CoA => Coenzyme A + TG(14:0/18:3(9Z,12Z,15Z)/20:4(5Z,8Z,11Z,14Z)); enzyme: Diacylglycerol O-acyltransferase 1 (DGAT1)

## Linked pathways
Glycolysis via Dihydroxyacetone phosphate

## References
PMID 18238778, PMID 21873652, PMID 16214399, PMID 8944226, PMID 24549054, PMID 7772607, PMID 14702039, PMID 17974005

Pathway: De Novo Triacylglycerol Biosynthesis TG(14:0/18:3(9Z,12Z,15Z)/20:4(5Z,8Z,11Z,14Z)) (SMP0016778, PW017653)